filtered-Reactions.tbl (DriesClose/Validation-PaRMMoSaHN): xanthine and xanthosine salvage
Organism: an organism or community that the file does not name
13 reactions and 6 genes.

1. Adenosine:phosphate alpha-D-ribosyltransferase, EC 2.4.2.1
   Phosphate + Adenosine <=> Adenine + Ribose 1-phosphate  (cytosol)
   Genes: MAHDIM_05750

2. Deoxyadenosine:orthophosphate ribosyltransferase, EC 2.4.2.1
   Phosphate + Deoxyadenosine <=> Adenine + deoxyribose-1-phosphate  (cytosol)
   Genes: MAHDIM_05750

3. Deoxyguanosine:orthophosphate ribosyltransferase, EC 2.4.2.2, 2.4.2.4
   Phosphate + Deoxyguanosine <=> Guanine + deoxyribose-1-phosphate  (cytosol)
   Genes: MAHDIM_05750 or MAHDIM_07850

4. GMP:diphosphate 5-phospho-alpha-D-ribosyltransferase, EC 2.4.2.7
   PRPP + Guanine => PPi + H+ + GMP  (cytosol)
   Genes: MAHDIM_00525 or MAHDIM_03675 or MAHDIM_06525 or MAHDIM_08255

5. guanosine:phosphate alpha-D-ribosyltransferase, EC 2.4.2.1
   Phosphate + Guanosine <=> Ribose 1-phosphate + Guanine  (cytosol)
   Genes: MAHDIM_05750

6. inosine:phosphate alpha-D-ribosyltransferase, EC 2.4.2.1
   Phosphate + Inosine <=> Ribose 1-phosphate + HYXN  (cytosol)
   Genes: MAHDIM_05750

7. Deoxyinosine:orthophosphate ribosyltransferase, EC 2.4.2.2, 2.4.2.4
   Phosphate + Deoxyinosine <=> HYXN + deoxyribose-1-phosphate  (cytosol)
   Genes: MAHDIM_05750 or MAHDIM_07850

8. deoxyuridine:orthophosphate 2-deoxy-D-ribosyltransferase, EC 2.4.2.2, 2.4.2.4
   Phosphate + Deoxyuridine <=> Uracil + deoxyribose-1-phosphate  (cytosol)
   Genes: MAHDIM_05750 or MAHDIM_07850

9. purine-nucleoside:phosphate ribosyltransferase, EC 2.4.2.1
   Phosphate + Nebularine <=> Ribose 1-phosphate + Purine  (cytosol)
   Genes: MAHDIM_05750

10. N-Ribosylnicotinamide:orthophosphate ribosyltransferase, EC 2.4.2.1
   Phosphate + N-Ribosylnicotinamide => H+ + Ribose 1-phosphate + Nicotinamide  (cytosol)
   Genes: MAHDIM_05750

11. Nicotinate D-ribonucleoside:orthophosphate ribosyltransferase, EC 2.4.2.1
   Phosphate + Nicotinate D-ribonucleoside => H+ + Ribose 1-phosphate + Niacin  (cytosol)
   Genes: MAHDIM_05750

12. Xanthosine:orthophosphate ribosyltransferase, EC 2.4.2.1
   Phosphate + Xanthosine => Ribose 1-phosphate + XAN  (cytosol)
   Genes: MAHDIM_05750

13. XMP:pyrophosphate phosphoribosyltransferase, EC 2.4.2.22
   PRPP + XAN => PPi + H+ + XMP  (cytosol)
   Genes: MAHDIM_00525 or MAHDIM_06525 or MAHDIM_08255

Genes: MAHDIM_00525, MAHDIM_03675, MAHDIM_06525, MAHDIM_08255, MAHDIM_05750, MAHDIM_07850